Mada85 (Talon-Jost/SynCom): 3,8-divinyl-chlorophyllide a biosynthesis II (anaerobic)
Organism: an organism or community that the file does not name
3 reactions and 3 genes.

1. Uroporphyrinogen-III carboxy-lyase, EC 4.1.1.37
   4 H+ + UroporphyrinogenIII → 4 CO2 + CoproporphyrinogenIII  (cytosol)
   Genes: gnl_DSMZ_unitig_0_quiver_consensus_1455938_1456960

2. Magnesium-protoporphyrin IX chelatase, EC 6.6.1.1
   H2O + ATP + Mg + Protoporphyrin ⇌ Phosphate + 3 H+ + ADP + Mg-protoporphyrin IX  (cytosol)
   Genes: gnl_DSMZ_unitig_0_quiver_consensus_1069637_1068675 and gnl_DSMZ_unitig_0_quiver_consensus_1080264_1083932

3. Uroporphyrinogen I carboxy-lyase, EC 4.1.1.37
   4 H+ + UroporphyrinogenI → 4 CO2 + CoproporphyrinogenI  (cytosol)
   Genes: gnl_DSMZ_unitig_0_quiver_consensus_1455938_1456960